Path2Models BMID000000141940: Insect hormone biosynthesis
Organism: Clostridium botulinum A str. ATCC 3502
1 reaction.
The model assigns no subsystems; reactions are grouped by the KEGG pathway of their KEGG reaction, so a group may be only a fragment of its pathway. Arrows are two-way because the pipeline did not curate directions.

reaction | equation | compartment | EC | gene rule | PMID
MNXR7098_i: 2-trans,6-trans-farnesol:NADP+ 1-oxidoreductase | H(+) + (2E,6E)-farnesal + NADPH ⇌ (2E,6E)-farnesol + NADP(+) | intracellular | 1.1.1.216 | - | -